Pathway: Metabolic pathways - Tuber melanosporum (part 5 of 9)
KEGG pathway tml01100
Organism: Tuber melanosporum (Eukaryotes > Fungi > Ascomycetes > Pezizomycetes)
Derived from the reference map by orthology, which does not show that the pathway is active here.

Galacturonate degradation, fungi, galacturonate => glycerol (module M00630, partly present):
2) L-Galactonate <=> 2-Dehydro-3-deoxy-L-galactonate. L-Galactonate <=> 2-Dehydro-3-deoxy-L-galactonate + H2O (R10532, EC 4.2.1.146). Catalysed by L-galactonate dehydratase: GSTUM_00012245001.
3) 2-Dehydro-3-deoxy-L-galactonate <=> L-Glyceraldehyde. Reaction R10550. No gene is listed for this step.
4) L-Glyceraldehyde <=> Glycerol. Reaction R10563. No gene is listed for this step.

Betaine degradation, bacteria, betaine => pyruvate (module M00975, partly present):
1) Betaine <=> N,N-Dimethylglycine. Reaction R13016. No gene is listed for this step.
2) N,N-Dimethylglycine <=> Sarcosine. Reaction R01564 or R01565 or R13028. No gene is listed for this step.
3) Sarcosine <=> Glycine. Sarcosine + H2O + Oxygen <=> Glycine + Formaldehyde + Hydrogen peroxide (R00610, EC 1.5.3.1). Catalysed by sarcosine oxidase / L-pipecolate oxidase: GSTUM_00000571001.
4) Glycine <=> L-Serine. Reaction R00945 (GSTUM_00005470001, GSTUM_00006315001), as in step 1 of module M00141.
5) L-Serine <=> Pyruvate. L-Serine <=> Pyruvate + Ammonia (R00220, EC 4.3.1.17, 4.3.1.19). Catalysed by threonine dehydratase: GSTUM_00003530001, GSTUM_00011834001; L-serine/L-threonine ammonia-lyase: GSTUM_00001513001.

Proline metabolism (module M00972, partly present):
1) L-Ornithine <=> L-Glutamate 5-semialdehyde. L-Ornithine + 2-Oxoglutarate <=> L-Glutamate 5-semialdehyde + L-Glutamate (R00667, EC 2.6.1.13). Catalysed by ornithine--oxo-acid transaminase: GSTUM_00009859001.
2) L-Glutamate 5-semialdehyde <=> (S)-1-Pyrroline-5-carboxylate. L-Glutamate 5-semialdehyde <=> (S)-1-Pyrroline-5-carboxylate + H2O (R03314). Non-enzymatic.
3) (S)-1-Pyrroline-5-carboxylate <=> L-Proline. L-Proline + NAD+ <=> (S)-1-Pyrroline-5-carboxylate + NADH + H+ (R01248, EC 1.5.1.2). Catalysed by pyrroline-5-carboxylate reductase: GSTUM_00006277001. Alternatively: Reaction R01251 (GSTUM_00006277001), as in step 4 of module M00015.
4) L-Proline <=> (S)-1-Pyrroline-5-carboxylate. Reaction R01253. No gene is listed for this step.

GPI-anchor remodeling (module M00983, partly present):
1) C22970 <=> C22971. C22970 + H2O <=> C22971 + Hexadecanoic acid (R13398, EC 3.-.-.-). Catalysed by GPI inositol-deacylase: GSTUM_00002156001.
2) C22971 <=> C22963. C22971 + H2O <=> C22963 + Ethanolamine phosphate (R13399, EC 3.1.-.-). Catalysed by ethanolamine phosphate phosphodiesterase: GSTUM_00007114001, GSTUM_00007209001, GSTUM_00009230001.
3) C22963 <=> C22964. C22963 + H2O <=> C22964 + Unsaturated fatty acid (R13394, EC 3.1.1.-). Catalysed by post-GPI attachment to proteins factor 3: GSTUM_00004531001.
4) C22964 <=> C22965. Reaction R13396. No gene is listed for this step.

Catecholamine biosynthesis, tyrosine => dopamine => noradrenaline => adrenaline (module M00042, partly present):
1) L-Tyrosine <=> 3,4-Dihydroxy-L-phenylalanine. L-Tyrosine + Oxygen <=> 3,4-Dihydroxy-L-phenylalanine + H2O (R00731, EC 1.14.18.1). Catalysed by tyrosinase: GSTUM_00004221001, GSTUM_00008562001.
2) 3,4-Dihydroxy-L-phenylalanine <=> Dopamine. 3,4-Dihydroxy-L-phenylalanine <=> Dopamine + CO2 (R02080, EC 4.1.1.28). Catalysed by aromatic-L-amino-acid/L-tryptophan decarboxylase: GSTUM_00010987001.
3) Dopamine <=> L-Noradrenaline. Reaction R02535. No gene is listed for this step.
4) L-Noradrenaline <=> L-Adrenaline. Reaction R02533. No gene is listed for this step.

Phosphatidylcholine (PC) biosynthesis, choline => PC (module M00090, partly present):
1) Choline <=> Choline phosphate. ATP + Choline <=> ADP + Choline phosphate (R01021, EC 2.7.1.32). Catalysed by choline kinase: GSTUM_00002999001.
2) Choline phosphate <=> CDP-choline. CTP + Choline phosphate <=> Diphosphate + CDP-choline (R01890, EC 2.7.7.15). Catalysed by choline-phosphate cytidylyltransferase: GSTUM_00003942001.
3) CDP-choline <=> Phosphatidylcholine. Reaction R01321. No gene is listed for this step.

Guanine ribonucleotide degradation, GMP => Urate (module M00959, partly present):
1) GMP <=> Guanosine. Reaction R01227. No gene is listed for this step.
2) Guanosine <=> Guanine. Guanosine + Orthophosphate <=> Guanine + alpha-D-Ribose 1-phosphate (R02147, EC 2.4.2.1). Catalysed by purine-nucleoside phosphorylase: GSTUM_00011298001.
3) Guanine <=> Xanthine. Guanine + H2O <=> Xanthine + Ammonia (R01676, EC 3.5.4.3). Catalysed by guanine deaminase: GSTUM_00010984001.
4) Xanthine <=> Urate. Reaction R02103 or R02107. No gene is listed for this step.

UDP-L-Rha biosynthesis, UDP-Glc => UDP-L-Rha (module M01021, partly present):
1) UDP-glucose <=> UDP-4-dehydro-6-deoxy-D-glucose. Reaction R00293. No gene is listed for this step.
2) UDP-4-dehydro-6-deoxy-D-glucose <=> UDP-4-keto-rhamnose (R08704, EC 1.1.1.-, 5.1.3.-). Catalysed by 3,5-epimerase/4-reductase: GSTUM_00002612001.
3) UDP-4-keto-rhamnose <=> UDP-L-rhamnose. UDP-4-keto-rhamnose + NADPH + H+ <=> UDP-L-rhamnose + NADP+ (R08705, EC 1.1.1.-). Catalysed by 3,5-epimerase/4-reductase: GSTUM_00002612001.

Neurosporaxanthin biosynthesis, fungi, lycopene => neurosporaxanthin (module M01042, partly present):
1) Lycopene <=> 3,4-Dehydrolycopene. Reaction R07518. No gene is listed for this step.
2) 3,4-Dehydrolycopene <=> Torulene. Reaction R10508. No gene is listed for this step.
3) Torulene <=> 4'-Apo-beta,psi-caroten-4'-al. Torulene + Oxygen <=> 4'-Apo-beta,psi-caroten-4'-al + 3-Methyl-2-butenal (R09782, EC 1.13.11.59). Catalysed by torulene dioxygenase: GSTUM_00008512001.
4) 4'-Apo-beta,psi-caroten-4'-al <=> Neurosporaxanthin. 4'-Apo-beta,psi-caroten-4'-al + NAD+ + H2O <=> Neurosporaxanthin + NADH + H+ (R09783, EC 1.2.1.82). Catalysed by beta-apo-4'-carotenal oxygenase: GSTUM_00011869001.

Further reactions:
  Acetyl-[acyl-carrier protein] + Malonyl-[acyl-carrier protein] <=> Acetoacetyl-[acp]. Acetyl-[acyl-carrier protein] + Malonyl-[acyl-carrier protein] <=> Acetoacetyl-[acp] + CO2 + Acyl-carrier protein (R04355, EC 2.3.1.179, 2.3.1.86). Catalysed by fatty acid synthase subunit alpha, fungi type: GSTUM_00002095001; 3-oxoacyl-[acyl-carrier-protein] synthase II: GSTUM_00001129001.
  Acetoacetyl-[acp] <=> (3R)-3-Hydroxybutanoyl-[acyl-carrier protein]. (3R)-3-Hydroxybutanoyl-[acyl-carrier protein] + NADP+ <=> Acetoacetyl-[acp] + NADPH + H+ (R04533, EC 2.3.1.86). Catalysed by fatty acid synthase subunit alpha, fungi type: GSTUM_00002095001.
  But-2-enoyl-[acyl-carrier protein] <=> Butyryl-[acp]. Butyryl-[acp] + NADP+ <=> But-2-enoyl-[acyl-carrier protein] + NADPH + H+ (R04430, EC 1.3.1.-). Catalysed by mitochondrial enoyl-[acyl-carrier protein] reductase / trans-2-enoyl-CoA reductase: GSTUM_00004457001.
  Butyryl-[acp] + Malonyl-[acyl-carrier protein] <=> 3-Oxohexanoyl-[acp]. Butyryl-[acp] + Malonyl-[acyl-carrier protein] <=> 3-Oxohexanoyl-[acp] + CO2 + Acyl-carrier protein (R04952, EC 2.3.1.179, 2.3.1.86). Catalysed by fatty acid synthase subunit alpha, fungi type: GSTUM_00002095001; 3-oxoacyl-[acyl-carrier-protein] synthase II: GSTUM_00001129001.
  3-Oxohexanoyl-[acp] <=> (3R)-3-Hydroxyhexanoyl-[acyl-carrier protein]. (3R)-3-Hydroxyhexanoyl-[acyl-carrier protein] + NADP+ <=> 3-Oxohexanoyl-[acp] + NADPH + H+ (R04953, EC 2.3.1.86). Catalysed by fatty acid synthase subunit alpha, fungi type: GSTUM_00002095001.
  trans-Hex-2-enoyl-[acp] <=> Hexanoyl-[acp]. Hexanoyl-[acp] + NADP+ <=> trans-Hex-2-enoyl-[acp] + NADPH + H+ (R04956, EC 1.3.1.-). Catalysed by mitochondrial enoyl-[acyl-carrier protein] reductase / trans-2-enoyl-CoA reductase: GSTUM_00004457001.
  Hexanoyl-[acp] + Malonyl-[acyl-carrier protein] <=> 3-Oxooctanoyl-[acp]. Hexanoyl-[acp] + Malonyl-[acyl-carrier protein] <=> 3-Oxooctanoyl-[acp] + CO2 + Acyl-carrier protein (R04957, EC 2.3.1.179, 2.3.1.86). Catalysed by fatty acid synthase subunit alpha, fungi type: GSTUM_00002095001; 3-oxoacyl-[acyl-carrier-protein] synthase II: GSTUM_00001129001.
  3-Oxooctanoyl-[acp] <=> (3R)-3-Hydroxyoctanoyl-[acyl-carrier protein]. (3R)-3-Hydroxyoctanoyl-[acyl-carrier protein] + NADP+ <=> 3-Oxooctanoyl-[acp] + NADPH + H+ (R04536, EC 2.3.1.86). Catalysed by fatty acid synthase subunit alpha, fungi type: GSTUM_00002095001.
  trans-Oct-2-enoyl-[acp] <=> Octanoyl-[acp]. Octanoyl-[acp] + NADP+ <=> trans-Oct-2-enoyl-[acp] + NADPH + H+ (R04959, EC 1.3.1.-). Catalysed by mitochondrial enoyl-[acyl-carrier protein] reductase / trans-2-enoyl-CoA reductase: GSTUM_00004457001.
  Octanoyl-[acp] + Malonyl-[acyl-carrier protein] <=> 3-Oxodecanoyl-[acp]. Octanoyl-[acp] + Malonyl-[acyl-carrier protein] <=> 3-Oxodecanoyl-[acp] + CO2 + Acyl-carrier protein (R04960, EC 2.3.1.179, 2.3.1.86). Catalysed by fatty acid synthase subunit alpha, fungi type: GSTUM_00002095001; 3-oxoacyl-[acyl-carrier-protein] synthase II: GSTUM_00001129001.
  3-Oxodecanoyl-[acp] <=> (3R)-3-Hydroxydecanoyl-[acyl-carrier protein]. (3R)-3-Hydroxydecanoyl-[acyl-carrier protein] + NADP+ <=> 3-Oxodecanoyl-[acp] + NADPH (R04534, EC 2.3.1.86). Catalysed by fatty acid synthase subunit alpha, fungi type: GSTUM_00002095001.
  trans-Dec-2-enoyl-[acp] <=> Decanoyl-[acp]. Decanoyl-[acp] + NADP+ <=> trans-Dec-2-enoyl-[acp] + NADPH + H+ (R04962, EC 1.3.1.-). Catalysed by mitochondrial enoyl-[acyl-carrier protein] reductase / trans-2-enoyl-CoA reductase: GSTUM_00004457001.
  Decanoyl-[acp] + Malonyl-[acyl-carrier protein] <=> 3-Oxododecanoyl-[acp]. Decanoyl-[acp] + Malonyl-[acyl-carrier protein] <=> 3-Oxododecanoyl-[acp] + CO2 + Acyl-carrier protein (R04963, EC 2.3.1.179, 2.3.1.86). Catalysed by fatty acid synthase subunit alpha, fungi type: GSTUM_00002095001; 3-oxoacyl-[acyl-carrier-protein] synthase II: GSTUM_00001129001.
  3-Oxododecanoyl-[acp] <=> (3R)-3-Hydroxydodecanoyl-[acyl-carrier protein]. (3R)-3-Hydroxydodecanoyl-[acyl-carrier protein] + NADP+ <=> 3-Oxododecanoyl-[acp] + NADPH + H+ (R04964, EC 2.3.1.86). Catalysed by fatty acid synthase subunit alpha, fungi type: GSTUM_00002095001.
  trans-Dodec-2-enoyl-[acp] <=> Dodecanoyl-[acyl-carrier protein]. Dodecanoyl-[acyl-carrier protein] + NADP+ <=> trans-Dodec-2-enoyl-[acp] + NADPH + H+ (R04725, EC 1.3.1.-). Catalysed by mitochondrial enoyl-[acyl-carrier protein] reductase / trans-2-enoyl-CoA reductase: GSTUM_00004457001.
  Dodecanoyl-[acyl-carrier protein] + Malonyl-[acyl-carrier protein] <=> 3-Oxotetradecanoyl-[acp]. Dodecanoyl-[acyl-carrier protein] + Malonyl-[acyl-carrier protein] <=> 3-Oxotetradecanoyl-[acp] + CO2 + Acyl-carrier protein (R04726, EC 2.3.1.179, 2.3.1.86). Catalysed by fatty acid synthase subunit alpha, fungi type: GSTUM_00002095001; 3-oxoacyl-[acyl-carrier-protein] synthase II: GSTUM_00001129001.
  3-Oxotetradecanoyl-[acp] <=> (3R)-3-Hydroxytetradecanoyl-[acyl-carrier protein]. (3R)-3-Hydroxytetradecanoyl-[acyl-carrier protein] + NADP+ <=> 3-Oxotetradecanoyl-[acp] + NADPH + H+ (R04566, EC 2.3.1.86). Catalysed by fatty acid synthase subunit alpha, fungi type: GSTUM_00002095001.
  trans-Tetradec-2-enoyl-[acp] <=> Tetradecanoyl-[acp]. Tetradecanoyl-[acp] + NADP+ <=> trans-Tetradec-2-enoyl-[acp] + NADPH + H+ (R04967, EC 1.3.1.-). Catalysed by mitochondrial enoyl-[acyl-carrier protein] reductase / trans-2-enoyl-CoA reductase: GSTUM_00004457001.
  Tetradecanoyl-[acp] + Malonyl-[acyl-carrier protein] <=> 3-Oxohexadecanoyl-[acp]. Tetradecanoyl-[acp] + Malonyl-[acyl-carrier protein] <=> 3-Oxohexadecanoyl-[acp] + CO2 + Acyl-carrier protein (R04968, EC 2.3.1.179, 2.3.1.86). Catalysed by fatty acid synthase subunit alpha, fungi type: GSTUM_00002095001; 3-oxoacyl-[acyl-carrier-protein] synthase II: GSTUM_00001129001.
  3-Oxohexadecanoyl-[acp] <=> (3R)-3-Hydroxypalmitoyl-[acyl-carrier protein]. (3R)-3-Hydroxypalmitoyl-[acyl-carrier protein] + NADP+ <=> 3-Oxohexadecanoyl-[acp] + NADPH + H+ (R04543, EC 2.3.1.86). Catalysed by fatty acid synthase subunit alpha, fungi type: GSTUM_00002095001.
  trans-Hexadec-2-enoyl-[acp] <=> Hexadecanoyl-[acp]. Hexadecanoyl-[acp] + NADP+ <=> trans-Hexadec-2-enoyl-[acp] + NADPH + H+ (R04970, EC 1.3.1.-). Catalysed by mitochondrial enoyl-[acyl-carrier protein] reductase / trans-2-enoyl-CoA reductase: GSTUM_00004457001.
  (25R)-3alpha,7alpha,12alpha-Trihydroxy-5beta-cholestan-26-oyl-CoA <=> (25S)-3alpha,7alpha,12alpha-Trihydroxy-5beta-cholestan-26-oyl-CoA (R08734, EC 5.1.99.4). Catalysed by alpha-methylacyl-CoA racemase: GSTUM_00011718001.
  3alpha,7alpha,12alpha-Trihydroxy-5beta-24-oxocholestanoyl-CoA <=> Choloyl-CoA. Propanoyl-CoA + Choloyl-CoA <=> CoA + 3alpha,7alpha,12alpha-Trihydroxy-5beta-24-oxocholestanoyl-CoA (R03719, EC 2.3.1.176). Catalysed by sterol carrier protein 2: GSTUM_00003170001.
  (25R)-3alpha,7alpha-Dihydroxy-5beta-cholestanoyl-CoA <=> (25S)-3alpha,7alpha-Dihydroxy-5beta-cholestanoyl-CoA (R08739, EC 5.1.99.4). Catalysed by alpha-methylacyl-CoA racemase: GSTUM_00011718001.
  3alpha,7alpha-Dihydroxy-5beta-24-oxocholestanoyl-CoA <=> Chenodeoxycholoyl-CoA. Propanoyl-CoA + Chenodeoxycholoyl-CoA <=> CoA + 3alpha,7alpha-Dihydroxy-5beta-24-oxocholestanoyl-CoA (R04811, EC 2.3.1.176). Catalysed by sterol carrier protein 2: GSTUM_00003170001.
  trans-Hex-2-enoyl-CoA <=> Hexanoyl-CoA. trans-Hex-2-enoyl-CoA + NADPH + H+ <=> Hexanoyl-CoA + NADP+ (R06985, EC 1.3.1.38). Catalysed by mitochondrial enoyl-[acyl-carrier protein] reductase / trans-2-enoyl-CoA reductase: GSTUM_00004457001.
  trans-Oct-2-enoyl-CoA <=> Octanoyl-CoA. Octanoyl-CoA + NADP+ <=> trans-Oct-2-enoyl-CoA + NADPH + H+ (R03776, EC 1.3.1.38). Catalysed by mitochondrial enoyl-[acyl-carrier protein] reductase / trans-2-enoyl-CoA reductase: GSTUM_00004457001.
  trans-Dec-2-enoyl-CoA <=> Decanoyl-CoA. Decanoyl-CoA + NADP+ <=> trans-Dec-2-enoyl-CoA + NADPH + H+ (R04753, EC 1.3.1.38). Catalysed by mitochondrial enoyl-[acyl-carrier protein] reductase / trans-2-enoyl-CoA reductase: GSTUM_00004457001.
  2-trans-Dodecenoyl-CoA <=> Lauroyl-CoA. Lauroyl-CoA + NADP+ <=> 2-trans-Dodecenoyl-CoA + NADPH + H+ (R03856, EC 1.3.1.38). Catalysed by mitochondrial enoyl-[acyl-carrier protein] reductase / trans-2-enoyl-CoA reductase: GSTUM_00004457001.
  trans-Tetradec-2-enoyl-CoA <=> Tetradecanoyl-CoA. Tetradecanoyl-CoA + NADP+ <=> trans-Tetradec-2-enoyl-CoA + NADPH + H+ (R03989, EC 1.3.1.38). Catalysed by mitochondrial enoyl-[acyl-carrier protein] reductase / trans-2-enoyl-CoA reductase: GSTUM_00004457001.
  trans-Hexadec-2-enoyl-CoA <=> Palmitoyl-CoA. Palmitoyl-CoA + NADP+ <=> trans-Hexadec-2-enoyl-CoA + NADPH + H+ (R01278, EC 1.3.1.38). Catalysed by mitochondrial enoyl-[acyl-carrier protein] reductase / trans-2-enoyl-CoA reductase: GSTUM_00004457001.
  Cycloartenol <=> 24-Methylidenecycloartanol. Cycloartenol + S-Adenosyl-L-methionine <=> 24-Methylidenecycloartanol + S-Adenosyl-L-homocysteine (R07481, EC 2.1.1.41). Catalysed by sterol 24-C-methyltransferase: GSTUM_00004489001.
  Obtusifoliol <=> 4alpha-Methyl-5alpha-ergosta-8,14,24(28)-trien-3beta-ol. Obtusifoliol + 3 [Reduced NADPH---hemoprotein reductase] + 3 Oxygen <=> 4alpha-Methyl-5alpha-ergosta-8,14,24(28)-trien-3beta-ol + Formate + 3 [Oxidized NADPH---hemoprotein reductase] + 4 H2O (R05731, EC 1.14.14.154). Catalysed by sterol 14alpha-demethylase: GSTUM_00011943001.
  4alpha-Methyl-5alpha-ergosta-8,14,24(28)-trien-3beta-ol <=> 4alpha-Methylfecosterol. 4alpha-Methyl-5alpha-ergosta-8,14,24(28)-trien-3beta-ol + NADPH + H+ <=> 4alpha-Methylfecosterol + NADP+ (R07483, EC 1.3.1.70). Catalysed by Delta14-sterol reductase: GSTUM_00005658001.
  Delta7-Avenasterol <=> 5-Dehydroavenasterol. Delta7-Avenasterol + 2 Ferrocytochrome b5 + Oxygen + 2 H+ <=> 5-Dehydroavenasterol + 2 Ferricytochrome b5 + 2 H2O (R07486, EC 1.14.19.20). Catalysed by Delta7-sterol 5-desaturase: GSTUM_00007875001.
  5-Dehydroavenasterol <=> Isofucosterol (R07487, EC 1.3.1.21). Catalysed by 7-dehydrocholesterol reductase: GSTUM_00003588001.
  5-Dehydroepisterol <=> 24-Methylenecholesterol (R07492, EC 1.3.1.21). Catalysed by 7-dehydrocholesterol reductase: GSTUM_00003588001.
  3-Oxopropanoate <=> 3-Hydroxypropanoate. 3-Hydroxypropanoate + NADP+ <=> 3-Oxopropanoate + NADPH + H+ (R09289, EC 1.1.1.-). Catalysed by 3-hydroxy acid dehydrogenase / malonic semialdehyde reductase: GSTUM_00004349001.
  (3S)-Citramalyl-CoA <=> Acetyl-CoA + Pyruvate (R00237, EC 4.1.3.25). Catalysed by (S)-citramalyl-CoA lyase: GSTUM_00008846001.
  Malonyl-CoA + Acyl-carrier protein <=> Malonyl-[acyl-carrier protein]. Malonyl-CoA + Acyl-carrier protein <=> CoA + Malonyl-[acyl-carrier protein] (R01626, EC 2.3.1.39). Catalysed by [acyl-carrier-protein] S-malonyltransferase: GSTUM_00008129001.
  OPC8-CoA <=> trans-2-Enoyl-OPC8-CoA. OPC8-CoA + FAD <=> trans-2-Enoyl-OPC8-CoA + FADH2 (R07888, EC 1.3.3.6). Catalysed by acyl-CoA oxidase: GSTUM_00008291001.
  3-Oxo-OPC8-CoA <=> OPC6-CoA. OPC6-CoA + Acetyl-CoA <=> CoA + 3-Oxo-OPC8-CoA (R07891, EC 2.3.1.16). Catalysed by acetyl-CoA acyltransferase 1: GSTUM_00006110001, GSTUM_00011577001.
  OPC6-CoA <=> trans-2-Enoyl-OPC6-CoA. OPC6-CoA + FAD <=> trans-2-Enoyl-OPC6-CoA + FADH2 (R07892, EC 1.3.3.6). Catalysed by acyl-CoA oxidase: GSTUM_00008291001.
  3-Oxo-OPC6-CoA <=> OPC4-CoA. OPC4-CoA + Acetyl-CoA <=> CoA + 3-Oxo-OPC6-CoA (R07895, EC 2.3.1.16). Catalysed by acetyl-CoA acyltransferase 1: GSTUM_00006110001, GSTUM_00011577001.
  OPC4-CoA <=> trans-2-Enoyl-OPC4-CoA. OPC4-CoA + FAD <=> trans-2-Enoyl-OPC4-CoA + FADH2 (R07896, EC 1.3.3.6). Catalysed by acyl-CoA oxidase: GSTUM_00008291001.
  3-Oxo-OPC4-CoA <=> (+)-7-Isojasmonic acid CoA. (+)-7-Isojasmonic acid CoA + Acetyl-CoA <=> CoA + 3-Oxo-OPC4-CoA (R07899, EC 2.3.1.16). Catalysed by acetyl-CoA acyltransferase 1: GSTUM_00006110001, GSTUM_00011577001.
  4-Coumarate <=> p-Coumaroyl-CoA. ATP + 4-Coumarate + CoA <=> AMP + Diphosphate + p-Coumaroyl-CoA (R01616, EC 6.2.1.12). Catalysed by 4-coumarate--CoA ligase: GSTUM_00010375001.
  Citrate <=> Acetyl-CoA. ATP + Citrate + CoA <=> ADP + Orthophosphate + Acetyl-CoA + Oxaloacetate (R00352, EC 2.3.3.8). Catalysed by ATP citrate (pro-S)-lyase: GSTUM_00005662001, GSTUM_00005664001.
  2-Oxoglutarate <=> L-Glutamate. L-Glutamate + NADP+ + H2O <=> 2-Oxoglutarate + Ammonia + NADPH + H+ (R00248, EC 1.4.1.4). Catalysed by glutamate dehydrogenase (NADP+): GSTUM_00004021001.
  D-Erythrose 4-phosphate + Glycerone phosphate <=> Sedoheptulose 1,7-bisphosphate. Sedoheptulose 1,7-bisphosphate <=> Glycerone phosphate + D-Erythrose 4-phosphate (R01829, EC 4.1.2.13). Catalysed by fructose-bisphosphate aldolase, class II: GSTUM_00001447001, GSTUM_00001593001.
  Dolichyl phosphate D-mannose + [Protein]-L-serine <=> (Man)1 (Ser/Thr)1. Dolichyl phosphate D-mannose + [Protein]-L-serine <=> Dolichyl phosphate + G13027 (R07620, EC 2.4.1.109). Catalysed by dolichyl-phosphate-mannose-protein mannosyltransferase: GSTUM_00001582001, GSTUM_00002470001, GSTUM_00002656001.
  5-Oxopentanoate <=> Glutarate. 5-Oxopentanoate + NAD+ + H2O <=> Glutarate + NADH + H+ (R02401, EC 1.2.1.20). Catalysed by succinate-semialdehyde dehydrogenase / glutarate-semialdehyde dehydrogenase: GSTUM_00000440001.
  Glutaryl-CoA <=> Crotonoyl-CoA. Glutaryl-CoA + Electron-transferring flavoprotein <=> Crotonoyl-CoA + Reduced electron-transferring flavoprotein + CO2 (R02488, EC 1.3.8.6). Catalysed by glutaryl-CoA dehydrogenase: GSTUM_00000247001.
  L-Glutamate <=> L-Glutamyl-tRNA(Glu). tRNA(Glu) + L-Glutamate + ATP <=> L-Glutamyl-tRNA(Glu) + Diphosphate + AMP (R05578, EC 6.1.1.17). Catalysed by glutamyl-tRNA synthetase: GSTUM_00001301001, GSTUM_00010264001.
  Malonyl-[acp] methyl ester <=> 3-Ketoglutaryl-[acp] methyl ester. Malonyl-[acp] methyl ester + Malonyl-[acyl-carrier protein] <=> 3-Ketoglutaryl-[acp] methyl ester + CO2 + Acyl-carrier protein (R10115, EC 2.3.1.179). Catalysed by 3-oxoacyl-[acyl-carrier-protein] synthase II: GSTUM_00001129001.
  Glutaryl-[acp] methyl ester <=> 3-Ketopimeloyl-[acp] methyl ester. Glutaryl-[acp] methyl ester + Malonyl-[acyl-carrier protein] <=> 3-Ketopimeloyl-[acp] methyl ester + CO2 + Acyl-carrier protein (R10119, EC 2.3.1.179). Catalysed by 3-oxoacyl-[acyl-carrier-protein] synthase II: GSTUM_00001129001.
  D-Glucuronate <=> L-Gulonate. L-Gulonate + NADP+ <=> D-Glucuronate + NADPH + H+ (R01481, EC 1.1.1.2). Catalysed by alcohol dehydrogenase (NADP+): GSTUM_00001645001.
  L-Xylulose <=> Xylitol. Xylitol + NADP+ <=> L-Xylulose + NADPH + H+ (R01904, EC 1.1.1.10). Catalysed by L-xylulose reductase: GSTUM_00000686001.
  Xylitol <=> D-Xylulose. Xylitol + NAD+ <=> D-Xylulose + NADH + H+ (R01896, EC 1.1.1.14, 1.1.1.9). Catalysed by L-iditol 2-dehydrogenase: GSTUM_00001999001; D-xylulose reductase: GSTUM_00005037001.
  D-Xylulose <=> D-Xylulose 5-phosphate. ATP + D-Xylulose <=> ADP + D-Xylulose 5-phosphate (R01639, EC 2.7.1.17). Catalysed by xylulokinase: GSTUM_00008349001.
  5-Carboxy-2-pentenoyl-CoA <=> (3S)-3-Hydroxyadipyl-CoA. 5-Carboxy-2-pentenoyl-CoA + H2O <=> (3S)-3-Hydroxyadipyl-CoA (R06942, EC 4.2.1.17). Catalysed by enoyl-CoA hydratase: GSTUM_00004475001.
  (3S)-3-Hydroxyadipyl-CoA <=> 3-Oxoadipyl-CoA. (3S)-3-Hydroxyadipyl-CoA + NAD+ <=> 3-Oxoadipyl-CoA + NADH + H+ (R06941, EC 1.1.1.157). Catalysed by 3-hydroxybutyryl-CoA dehydrogenase: GSTUM_00008499001.
  Oxaloacetate + Propanoyl-CoA <=> 2-Methylcitrate. 2-Methylcitrate + CoA <=> Propanoyl-CoA + Oxaloacetate + H2O (R00931, EC 2.3.3.5). Catalysed by 2-methylcitrate synthase: GSTUM_00004657001.
  2-Methylcitrate <=> (Z)-But-2-ene-1,2,3-tricarboxylate. 2-Methylcitrate <=> (Z)-But-2-ene-1,2,3-tricarboxylate + H2O (R04424, EC 4.2.1.79). Catalysed by 2-methylcitrate dehydratase: GSTUM_00004644001.
  (2S,3R)-3-Hydroxybutane-1,2,3-tricarboxylate <=> Succinate. (2S,3R)-3-Hydroxybutane-1,2,3-tricarboxylate <=> Pyruvate + Succinate (R00409, EC 4.1.3.30). Catalysed by isocitrate/methylisocitrate lyase: GSTUM_00002890001, GSTUM_00004661001.
  D-Fructose 6-phosphate <=> D-Mannose 6-phosphate. D-Mannose 6-phosphate <=> D-Fructose 6-phosphate (R00772, EC 5.3.1.8). Catalysed by mannose-6-phosphate isomerase: GSTUM_00005420001.
  Oxaloacetate <=> L-Aspartate. L-Aspartate + 2-Oxoglutarate <=> Oxaloacetate + L-Glutamate (R00355, EC 2.6.1.1). Catalysed by aspartate aminotransferase, cytoplasmic: GSTUM_00006350001; aspartate aminotransferase, mitochondrial: GSTUM_00003243001.
  N-Acetyl-L-citrulline <=> L-Citrulline. N-Acetyl-L-citrulline + H2O <=> Acetate + L-Citrulline (R09107, EC 3.5.1.16). Catalysed by acetylornithine deacetylase: GSTUM_00002523001.
  Acetate <=> Acetyl-CoA. ATP + Acetate + CoA <=> AMP + Diphosphate + Acetyl-CoA (R00235, EC 6.2.1.1). Catalysed by acetyl-CoA synthetase: GSTUM_00002338001.
  2-Amino-3-carboxymuconate semialdehyde <=> 2-Aminomuconate semialdehyde. 2-Amino-3-carboxymuconate semialdehyde <=> 2-Aminomuconate semialdehyde + CO2 (R04323, EC 4.1.1.45). Catalysed by aminocarboxymuconate-semialdehyde decarboxylase: GSTUM_00007650001.
  2-Oxo-3-hydroxy-4-phosphobutanoate <=> O-Phospho-4-hydroxy-L-threonine. O-Phospho-4-hydroxy-L-threonine + 2-Oxoglutarate <=> 2-Oxo-3-hydroxy-4-phosphobutanoate + L-Glutamate (R05085, EC 2.6.1.52). Catalysed by phosphoserine aminotransferase: GSTUM_00008046001.
  Pyridoxine phosphate <=> Pyridoxal phosphate. Pyridoxine phosphate + Oxygen <=> Hydrogen peroxide + Pyridoxal phosphate (R00278, EC 1.4.3.5). Catalysed by pyridoxamine 5'-phosphate oxidase: GSTUM_00009986001.
  D-Galactonate <=> 2-Dehydro-3-deoxy-D-galactonate. D-Galactonate <=> 2-Dehydro-3-deoxy-D-galactonate + H2O (R03033, EC 4.2.1.6). Catalysed by galactonate dehydratase: GSTUM_00000027001.
  L-Tryptophan <=> Tryptamine. L-Tryptophan <=> Tryptamine + CO2 (R00685, EC 4.1.1.105, 4.1.1.28). Catalysed by aromatic-L-amino-acid/L-tryptophan decarboxylase: GSTUM_00010987001.
  2-trans,6-trans-Farnesal <=> Farnesoic acid. 2-trans,6-trans-Farnesal + NAD+ + H2O <=> Farnesoic acid + NADH + H+ (R08146, EC 1.2.1.3). Catalysed by aldehyde dehydrogenase (NAD+): GSTUM_00004330001.
  Dethiobiotin <=> Biotin. Dethiobiotin + Sulfur donor + 2 S-Adenosyl-L-methionine + 2 e- + 2 H+ <=> Biotin + 2 L-Methionine + 2 5'-Deoxyadenosine (R01078, EC 2.8.1.6). Catalysed by biotin synthase: GSTUM_00003573001.
  L-Threonine <=> 2-Oxobutanoate. L-Threonine <=> 2-Oxobutanoate + Ammonia (R00996, EC 4.3.1.19). Catalysed by threonine dehydratase: GSTUM_00003530001, GSTUM_00011834001; L-serine/L-threonine ammonia-lyase: GSTUM_00001513001.
  (Gal)1 (GlcNAc)2 (S)1 <=> (Gal)1 (GlcNAc)1 (S)1. G13074 + H2O <=> G01391 + N-Acetyl-D-glucosamine (R07809, EC 3.2.1.52). Catalysed by hexosaminidase: GSTUM_00006876001, GSTUM_00010084001.
  (Gal)1 (GlcNAc)2 (S)2 <=> (Gal)1 (GlcNAc)1 (S)1. G13073 + H2O <=> G01391 + N-Acetyl-D-glucosamine 6-sulfate (R07810, EC 3.2.1.52). Catalysed by hexosaminidase: GSTUM_00006876001, GSTUM_00010084001.
  L-Cystathionine <=> L-Cysteine. L-Cystathionine + H2O <=> L-Cysteine + Ammonia + 2-Oxobutanoate (R01001, EC 4.4.1.1). Catalysed by cystathionine gamma-lyase: GSTUM_00010528001.
  L-Tyrosine <=> Tyramine. L-Tyrosine <=> Tyramine + CO2 (R00736, EC 4.1.1.28). Catalysed by aromatic-L-amino-acid/L-tryptophan decarboxylase: GSTUM_00010987001.
  Ammonia <=> L-Glutamine. ATP + L-Glutamate + Ammonia <=> ADP + Orthophosphate + L-Glutamine (R00253, EC 6.3.1.2). Catalysed by glutamine synthetase: GSTUM_00001013001, GSTUM_00004641001.
  (2R)-3-Sulfolactate <=> 3-Sulfopyruvate. (2R)-3-Sulfolactate + NAD+ <=> 3-Sulfopyruvate + NADH + H+ (R07136, EC 1.1.1.37). Catalysed by malate dehydrogenase: GSTUM_00001731001, GSTUM_00005180001.
  O-Phospho-L-homoserine <=> L-Threonine. O-Phospho-L-homoserine + H2O <=> L-Threonine + Orthophosphate (R01466, EC 4.2.3.1). Catalysed by threonine synthase: GSTUM_00009055001.
  (GlcNAc)2 (Man)5 (Asn)1 => (GlcNAc)2 (Man)9 (Asn)1. GDP-D-mannose + G10694 <=> GDP + G01813 (R08599, EC 2.4.1.232). Catalysed by alpha 1,6-mannosyltransferase: GSTUM_00004829001.
  3-Aminopropanal <=> beta-Alanine. 3-Aminopropanal + NAD+ + H2O <=> beta-Alanine + NADH + H+ (R00904, EC 1.2.1.3). Catalysed by aldehyde dehydrogenase (NAD+): GSTUM_00004330001.
  N-Acetyl-alpha-D-galactosamine 1-phosphate <=> UDP-N-acetyl-D-galactosamine. UTP + N-Acetyl-alpha-D-galactosamine 1-phosphate <=> Diphosphate + UDP-N-acetyl-D-galactosamine (R10183, EC 2.7.7.83). Catalysed by UDP-N-acetylglucosamine/UDP-N-acetylgalactosamine diphosphorylase: GSTUM_00002433001.
  Testosterone <=> Dihydrotestosterone. Dihydrotestosterone + NADP+ <=> Testosterone + NADPH + H+ (R02497, EC 1.3.1.22). Catalysed by 3-oxo-5-alpha-steroid 4-dehydrogenase 3 / polyprenol reductase: GSTUM_00003395001.
  1D-myo-Inositol 3-phosphate <=> myo-Inositol. 1D-myo-Inositol 3-phosphate + H2O <=> myo-Inositol + Orthophosphate (R01187, EC 3.1.3.25). Catalysed by myo-inositol-1(or 4)-monophosphatase: GSTUM_00010971001.
  N4-Acetylaminobutanal <=> 4-Acetamidobutanoate. N4-Acetylaminobutanal + NAD+ + H2O <=> 4-Acetamidobutanoate + NADH + H+ (R05050, EC 1.2.1.3). Catalysed by aldehyde dehydrogenase (NAD+): GSTUM_00004330001.
  5-Hydroxy-L-tryptophan <=> Serotonin. 5-Hydroxy-L-tryptophan <=> Serotonin + CO2 (R02701, EC 4.1.1.28). Catalysed by aromatic-L-amino-acid/L-tryptophan decarboxylase: GSTUM_00010987001.
  (S)-Malate <=> Pyruvate + CO2. (S)-Malate + NADP+ <=> Pyruvate + CO2 + NADPH + H+ (R00216, EC 1.1.1.40). Catalysed by malate dehydrogenase (oxaloacetate-decarboxylating)(NADP+): GSTUM_00003300001.
  D-erythro-3-Methylmalate <=> 2-Oxobutanoate. 2-Oxobutanoate + CO2 + NADH + H+ <=> D-erythro-3-Methylmalate + NAD+ (R00994, EC 1.1.1.85). Catalysed by 3-isopropylmalate dehydrogenase: GSTUM_00006378001.
  [Lipoyl-carrier protein E2]-N6-octanoyl-L-lysine <=> Enzyme N6-(dihydrolipoyl)lysine. [Lipoyl-carrier protein E2]-N6-octanoyl-L-lysine + [Fe-S] cluster scaffold protein carrying a [4Fe-4S]2+ cluster + 2 S-Adenosyl-L-methionine + 2 Reduced [2Fe-2S] ferredoxin + 8 H+ <=> Enzyme N6-(dihydrolipoyl)lysine + [Fe-S] cluster scaffold protein + 2 Hydrogen sulfide + 4 Fe2+ + 2 L-Methionine + 2 5'-Deoxyadenosine + 2 Oxidized [2Fe-2S] ferredoxin (R12423, EC 2.8.1.8). Catalysed by lipoyl synthase: GSTUM_00002750001.
  2,5-Dioxopentanoate <=> 2-Oxoglutarate. 2,5-Dioxopentanoate + NADP+ + H2O <=> 2-Oxoglutarate + NADPH + H+ (R00264, EC 1.2.1.3). Catalysed by aldehyde dehydrogenase (NAD+): GSTUM_00004330001.
  5-(2-Hydroxyethyl)-4-methylthiazole <=> 4-Methyl-5-(2-phosphooxyethyl)thiazole. ATP + 5-(2-Hydroxyethyl)-4-methylthiazole <=> ADP + 4-Methyl-5-(2-phosphooxyethyl)thiazole (R04448, EC 2.7.1.50). Catalysed by thiamine-phosphate diphosphorylase / hydroxyethylthiazole kinase: GSTUM_00001710001.
  4-Amino-5-hydroxymethyl-2-methylpyrimidine <=> 4-Amino-2-methyl-5-(phosphooxymethyl)pyrimidine. ATP + 4-Amino-5-hydroxymethyl-2-methylpyrimidine <=> ADP + 4-Amino-2-methyl-5-(phosphooxymethyl)pyrimidine (R03471, EC 2.7.1.49). Catalysed by hydroxymethylpyrimidine/phosphomethylpyrimidine kinase / thiaminase: GSTUM_00001709001.
